Glycerophospholipid metabolism - Paenibacillus sp. FSL R7-0331
KEGG pathway paee00564
Organism: Paenibacillus sp. FSL R7-0331 (Prokaryotes > Bacteria > Bacilli > Paenibacillus)
Genes are placed on KEGG's reference pathway by orthology. The organism may not use every step.
Class: Metabolism > Lipid metabolism

[Phosphatidylethanolamine (PE) biosynthesis, PA => PS => PE (module M00093, complete in this genome)]
1) Phosphatidate => CDP-diacylglycerol. CTP + Phosphatidate <=> Diphosphate + CDP-diacylglycerol (R01799, EC 2.7.7.41). Catalysed by phosphatidate cytidylyltransferase: R70331_18335, R70331_30555.
2) CDP-diacylglycerol => Phosphatidylserine. CDP-diacylglycerol + L-Serine <=> CMP + Phosphatidylserine (R01800, EC 2.7.8.8). Catalysed by CDP-diacylglycerol---serine O-phosphatidyltransferase: R70331_16110, R70331_28625.
3) Phosphatidylserine => Phosphatidylethanolamine. Phosphatidylserine <=> Phosphatidylethanolamine + CO2 (R02055, EC 4.1.1.65). Catalysed by phosphatidylserine decarboxylase: R70331_26070.

[Further reactions]
  1,2-Diacyl-sn-glycerol => Phosphatidate. ATP + 1,2-Diacyl-sn-glycerol <=> ADP + Phosphatidate (R02240, EC 2.7.1.107). Catalysed by diacylglycerol kinase (ATP): R70331_03120.
  sn-Glycero-3-phosphocholine => sn-Glycerol 3-phosphate + Choline. sn-Glycero-3-phosphocholine + H2O <=> Choline + sn-Glycerol 3-phosphate (R01030, EC 3.1.4.46). Catalysed by glycerophosphoryl diester phosphodiesterase: R70331_05170, R70331_11135, R70331_15850, R70331_18920, R70331_18925, R70331_28730.
  sn-Glycerol 3-phosphate <=> Glycerone phosphate. sn-Glycerol 3-phosphate + NAD+ <=> Glycerone phosphate + NADH + H+ (R00842, EC 1.1.1.94). Catalysed by glycerol-3-phosphate dehydrogenase (NAD(P)+): gpsA (R70331_20480).
  1-Acyl-sn-glycerol 3-phosphate => Phosphatidate. Phosphatidate + CoA <=> 1-Acyl-sn-glycerol 3-phosphate + Acyl-CoA (R02241, EC 2.3.1.51). Catalysed by 1-acyl-sn-glycerol-3-phosphate acyltransferase: R70331_20500.
  sn-Glycerol 1-phosphate => Heptaprenylglyceryl phosphate. sn-Glycerol 1-phosphate + all-trans-Heptaprenyl diphosphate <=> Heptaprenylglyceryl phosphate + Diphosphate (R12699, EC 2.5.1.-). Catalysed by heptaprenylglyceryl phosphate synthase: R70331_28725.
  Heptaprenylglycerol => Diacetylheptaprenylglycerol. Heptaprenylglycerol + 2 Acetyl-CoA <=> Diacetylheptaprenylglycerol + 2 CoA (R12701, EC 2.3.1.-). Catalysed by heptaprenylglycerol acetyltransferase: R70331_00740.
  sn-Glycerol 3-phosphate <=> Glycerone phosphate. sn-Glycerol 3-phosphate + NADP+ <=> Glycerone phosphate + NADPH + H+ (R00844, EC 1.1.1.94). Catalysed by glycerol-3-phosphate dehydrogenase (NAD(P)+): gpsA.
  sn-Glycerol 3-phosphate => 1-Acyl-sn-glycerol 3-phosphate. Acyl phosphate + sn-Glycerol 3-phosphate <=> 1-Acyl-sn-glycerol 3-phosphate + Orthophosphate (R12241, EC 2.3.1.275). Catalysed by acyl phosphate:glycerol-3-phosphate acyltransferase: R70331_10640, R70331_20485.
  sn-Glycero-3-phosphoethanolamine => Ethanolamine + sn-Glycerol 3-phosphate. sn-Glycero-3-phosphoethanolamine + H2O <=> Ethanolamine + sn-Glycerol 3-phosphate (R01470, EC 3.1.4.46). Catalysed by glycerophosphoryl diester phosphodiesterase: R70331_05170, R70331_11135, R70331_15850, R70331_18920, R70331_18925, R70331_28730.
  CDP-diacylglycerol => Phosphatidylglycerophosphate. CDP-diacylglycerol + sn-Glycerol 3-phosphate <=> CMP + Phosphatidylglycerophosphate (R01801, EC 2.7.8.5). Catalysed by CDP-diacylglycerol---glycerol-3-phosphate 3-phosphatidyltransferase: R70331_18135.
  Phosphatidylglycerophosphate => Phosphatidylglycerol. Phosphatidylglycerophosphate + H2O <=> Phosphatidylglycerol + Orthophosphate (R02029, EC 3.1.3.27). Catalysed by phosphatidylglycerophosphatase: R70331_08440.
  CDP-diacylglycerol + Phosphatidylglycerol => Cardiolipin. Phosphatidylglycerol + CDP-diacylglycerol <=> Cardiolipin + CMP (R02030, EC 2.7.8.41). Catalysed by cardiolipin synthase (CMP-forming): R70331_10540.
  Phosphatidylglycerol => Cardiolipin. 2 Phosphatidylglycerol <=> Cardiolipin + Glycerol (R07390, EC 2.7.8.-). Catalysed by cardiolipin synthase A/B: R70331_04840, R70331_15625, R70331_29500.

[Modules complete in this genome]
  Phosphatidylethanolamine (PE) biosynthesis, PA => PS => PE (M00093)
